One subsystem of AGORA2 Cutibacterium acnes HL005PA1, a genome-scale metabolic model of Cutibacterium acnes HL005PA1, version 2.01: 4 reactions and 2 genes.

reaction | equation | compartment | EC | gene rule | PMID
Coniferyl aldehyde:NADP oxidoreductase | Coniferaldehyde + Water + Nicotinamide adenine dinucleotide phosphate <=> Ferulate + 2 proton + Nicotinamide adenine dinucleotide phosphate - reduced | cytosol | - | HMPREF9594_RS09840 or WP_002519990.1 | -
Coniferyl aldehyde:NAD oxidoreductase | Coniferaldehyde + Water + Nicotinamide adenine dinucleotide <=> Ferulate + 2 proton + Nicotinamide adenine dinucleotide - reduced | cytosol | - | HMPREF9594_RS09840 or WP_002519990.1 | -
sinapoyl aldehyde:NADP oxidoreductase | Water + Nicotinamide adenine dinucleotide phosphate + Sinapaldehyde <=> 2 proton + Nicotinamide adenine dinucleotide phosphate - reduced + Sinapate | cytosol | - | HMPREF9594_RS09840 or WP_002519990.1 | -
sinapoyl aldehyde:NAD oxidoreductase | Water + Nicotinamide adenine dinucleotide + Sinapaldehyde <=> 2 proton + Nicotinamide adenine dinucleotide - reduced + Sinapate | cytosol | - | WP_002519990.1 or HMPREF9594_RS09840 | -

Genes: HMPREF9594_RS09840, WP_002519990.1

Subsystem: Phenylpropanoid biosynthesis